One subsystem of AGORA 1.03 Bifidobacterium animalis lactis DSM 10140, a genome-scale metabolic model of Bifidobacterium animalis lactis DSM 10140: 6 reactions and 6 genes.

- D-Fructose 1-phosphate ⇌ Dihydroxyacetone phosphate + D-Glyceraldehyde in the cytosol. D-Fructose 1-Phosphate D-Glyceraldehyde-3-Phosphate-Lyase (EC 4.1.2.13), encoded by 555970.12.peg.130.
- GDP + H+ + D-Mannose 1-phosphate → GDP-alpha-D-mannose(2-) + phosphate in the cytosol. Mannose-1-Phosphate Guanylyltransferase (GDP) (EC 2.7.7.22), encoded by 555970.12.peg.305.
- D-Mannose 6-phosphate ⇌ D-Fructose 6-phosphate in the cytosol. Mannose-6-Phosphate Isomerase (EC 5.3.1.8), encoded by 555970.12.peg.466.
- D-Fructose 6-phosphate + phosphate → Acetyl phosphate + D-Erythrose 4-phosphate + H2O in the cytosol. D-Fructose-6-phosphate D-erythrose-4-phosphate-lyase, encoded by 555970.12.peg.984.
- D-glucose ⇌ D-Fructose in the cytosol. xylose isomerase (EC 5.3.1.5), encoded by 555970.12.peg.525.
- ATP + D-Fructose → ADP + D-Fructose 6-phosphate + H+ in the cytosol. Hexokinase (D-Fructose:ATP) (EC 2.7.1.1, 2.7.1.4), encoded by 555970.12.peg.1192.

Genes: 555970.12.peg.984, 555970.12.peg.130, 555970.12.peg.1192, 555970.12.peg.305, 555970.12.peg.466, 555970.12.peg.525

Subsystem: Fructose and mannose metabolism